Propanoate metabolism in Actinoplanes sp. (strain ATCC 31044 / CBS 674.73 / SE50/110)
Subsystem of Path2Models BMID000000142393, a genome-scale metabolic model of Actinoplanes sp. (strain ATCC 31044 / CBS 674.73 / SE50/110). It holds 20 reactions and 27 genes.
The model assigns no subsystems; reactions are grouped by the KEGG pathway of their KEGG reaction, so a group may be only a fragment of its pathway. Arrows are two-way because the pipeline did not curate directions.

reaction | equation | compartment | EC | gene rule | PMID
MNXR341_i: Acetyl-CoA:acetyl-CoA C-acetyltransferase | CoA + acetoacetyl-CoA(4-) ⇌ 2 acetyl-CoA(4-) | intracellular | 2.3.1.16, 2.3.1.9 | ACPL_2501 or ACPL_5497 or ACPL_5738 or ACPL_7418 or ACPL_948 | -
MNXR358_i: Acetyl-CoA:carbon-dioxide ligase (ADP-forming) | H(+) + malonyl-CoA(5-) + ADP + phosphate ⇌ acetyl-CoA(4-) + ATP + bicarbonate | intracellular | 6.4.1.2 | ACPL_144 or ACPL_7727 | -
MNXR4384_i: Propanoyl-CoA:carbon-dioxide ligase (ADP-forming) | H(+) + (S)-methylmalonyl-CoA(5-) + ADP + phosphate ⇌ ATP + bicarbonate + propionyl-CoA(4-) | intracellular | 6.4.1.3 | ACPL_3157 or ACPL_7718 or ACPL_8106 | -
MNXR3609_i: (S)-Methylmalonate semialdehyde:NAD+ oxidoreductase (CoA-propanoylating) | CoA + NAD(+) + (S)-methylmalonate semialdehyde ⇌ NADH(2-) + CO(2) + propionyl-CoA(4-) | intracellular | 1.2.1.27 | ACPL_2462 | -
MNXR3607_i: 3-Oxopropanoate:NAD+ oxidoreductase (decarboxylating, CoA-acetylating) | CoA + 3-oxopropanoate + NAD(+) ⇌ NADH(2-) + CO(2) + acetyl-CoA(4-) | intracellular | 1.2.1.-, 1.2.1.18, 1.2.1.27 | ACPL_2462 | -
MNXR5704_i: 3-Oxopropanoate:NADP+ oxidoreductase (decarboxylating, CoA-acetylating) | CO(2) + acetyl-CoA(4-) + NADPH ⇌ CoA + 3-oxopropanoate + NADP(+) | intracellular | 1.2.1.-, 1.2.1.18 | ACPL_2462 | -
MNXR32735_i: beta-alanine:2-oxoglutarate aminotransferase | 3-oxopropanoate + L-glutamate ⇌ beta-alanine zwitterion + 2-oxoglutarate | intracellular | 2.6.1.19, 2.6.1.55 | ACPL_2463 or ACPL_4080 | -
MNXR738_i: L-Alanine:3-oxopropanoate aminotransferase | 3-oxopropanoate + L-alanine zwitterion ⇌ beta-alanine zwitterion + pyruvate | intracellular | 2.6.1.18 | ACPL_2463 or ACPL_4080 | -
MNXR3442_i: (2S,3R)-3-hydroxybutane-1,2,3-tricarboxylate pyruvate-lyase (succinate-forming) | pyruvate + succinate(2-) ⇌ (2S,3R)-3-hydroxybutane-1,2,3-tricarboxylate | intracellular | 4.1.3.30 | ACPL_5565 | -
MNXR8994_i: 3-oxopropanoate:NADP+ oxidoreductase (CoA-malonylating) | H(+) + malonyl-CoA(5-) + NADPH ⇌ CoA + 3-oxopropanoate + NADP(+) | intracellular | 1.2.1.-, 1.2.1.18, 1.2.1.75 | ACPL_2462 | -
MNXR15324_i: 3-Oxopropanoate:NAD+ oxidoreductase (decarboxylating, CoA-acetylating) | H(+) + NADH(2-) + (R)-methylmalonyl-CoA(5-) ⇌ CoA + NAD(+) + (S)-methylmalonate semialdehyde | intracellular | 1.2.1.18 | ACPL_2462 | -
MNXR4501_i: propanoyl-CoA:phosphate propanoyltransferase | CoA + propanoyl phosphate ⇌ propionyl-CoA(4-) + phosphate | intracellular | 2.3.1.8, 2.3.1.n10 | ACPL_7547 | -
MNXR5630_i: Propionyladenylate:CoA propionyltransferase | H(+) + AMP + propionyl-CoA(4-) ⇌ CoA + propanoyl-AMP(1-) | intracellular | 6.2.1.1, 6.2.1.17 | ACPL_2516 or ACPL_473 or ACPL_7032 | -
MNXR5887_i: ATP:propanoate adenylyltransferase | H(+) + ATP + propionate ⇌ diphosphate(3-) + propanoyl-AMP(1-) | intracellular | 2.8.3.1, 6.2.1.1, 6.2.1.17 | ACPL_2516 or ACPL_473 or ACPL_7032 | -
MNXR4458_i: 3-Hydroxypropionyl-CoA hydro-lyase | H2O + acryloyl-CoA(4-) ⇌ 3-hydroxypropanoyl-CoA(4-) | intracellular | 4.2.1.116, 4.2.1.17 | ACPL_2500 or ACPL_4503 | -
MNXR4375_i: ATP:propanoate phosphotransferase | ATP + propionate ⇌ propanoyl phosphate + ADP | intracellular | 2.7.2.1, 2.7.2.15 | ACPL_7548 | -
MNXR4958_i: Succinate:CoA ligase (ADP-forming) | ADP + phosphate + succinyl-CoA(5-) ⇌ CoA + succinate(2-) + ATP | intracellular | 6.2.1.4, 6.2.1.5 | ACPL_893 or ACPL_894 | -
MNXR55927_i: Succinate:CoA ligase (GDP-forming) | H(+) + CoA + succinate(2-) + GTP ⇌ GDP(2-) + phosphate + succinyl-CoA(5-) | intracellular | 6.2.1.4 | ACPL_893 or ACPL_894 | -
MNXR3604_i: (R)-Methylmalonyl-CoA CoA-carbonylmutase | succinyl-CoA(5-) ⇌ (R)-methylmalonyl-CoA(5-) | intracellular | 5.4.99.2 | ACPL_7414 or ACPL_7738 or ACPL_892 | -
MNXR3601_i: Methylmalonyl-CoA epimerase | (R)-methylmalonyl-CoA(5-) ⇌ (S)-methylmalonyl-CoA(5-) | intracellular | 5.1.99.1 | ACPL_7419 | -

Genes: ACPL_893, ACPL_894, ACPL_2501, ACPL_5497, ACPL_5738, ACPL_7418, ACPL_948, ACPL_144, ACPL_7727, ACPL_7414, ACPL_7738, ACPL_892, ACPL_7419, ACPL_3157, ACPL_7718, ACPL_8106, ACPL_2462, ACPL_2500, ACPL_4503, ACPL_2463, ACPL_4080, ACPL_7547, ACPL_2516, ACPL_473, ACPL_7032, ACPL_7548, ACPL_5565